Lactobacillus reuteri mlc3 (Tjmoutinho/Lactobacillus): Ubiquinone and other terpenoid-quinone biosynthesis
Organism: Limosilactobacillus reuteri subsp. pararodentium
13 reactions and 9 genes.
The model file names no subsystems; reactions are grouped by the subsystem or pathway that their identifiers have in BiGG, VMH, KEGG or MetaCyc, so a group may be only a fragment of its pathway.

1. L-Tyrosine:2-oxoglutarate aminotransferase, EC 2.6.1.1, 2.6.1.5, 2.6.1.57
   2-Oxoglutarate + L-Tyrosine <=> L-Glutamate + p-hydroxyphenylpyruvate  (cytosol)
   Genes: 863369_._3_._peg_._1744 or 863369_._3_._peg_._1820

2. Chorismate hydroxymutase, EC 5.4.4.2, 5.4.99.6
   Chorismate <=> Isochorismate  (cytosol)
   Genes: 863369_._3_._peg_._47 or 863369_._3_._peg_._47 or 863369_._3_._peg_._47

3. 2-succinyl-5-enolpyruvyl-6-hydroxy-3-cyclohexene-1-carboxylate synthase, EC 2.2.1.9
   2-Oxoglutarate + H+ + Isochorismate => CO2 + 2-Succinyl-5-enolpyruvyl-6-hydroxy-3-cyclohexene-1-carboxylate  (cytosol)
   Genes: 863369_._3_._peg_._45 or 863369_._3_._peg_._46

4. 2-succinyl-6-hydroxy-2,4-cyclohexadiene-1-carboxylate synthase, EC 4.2.99.20
   2-Succinyl-5-enolpyruvyl-6-hydroxy-3-cyclohexene-1-carboxylate => Pyruvate + SHCHC  (cytosol)
   Genes: 863369_._3_._peg_._44

5. (1R,6R)-6-hydroxy-2-succinylcyclohexa-2,4-diene-1-carboxylate hydrolyase (2-succinylbenzoate-forming), EC 4.2.1.113
   SHCHC => H2O + Succinylbenzoate  (cytosol)
   Genes: 863369_._3_._peg_._1145

6. O-Succinylbenzoate:CoA ligase (AMP-forming), EC 6.2.1.26
   ATP + CoA + Succinylbenzoate => PPi + AMP + H+ + Succinylbenzoyl-CoA  (cytosol)
   Genes: 863369_._3_._peg_._711

7. 4-(2-carboxyphenyl)-4-oxobutanoyl-CoA dehydratase (cyclizing), EC 4.1.3.36
   H+ + Succinylbenzoyl-CoA => H2O + 1,4-Dihydroxy-2-naphthoyl-CoA  (cytosol)
   Genes: 863369_._3_._peg_._710

8. rxn03397_c, EC 2.1.1.201
   S-Adenosyl-L-methionine + 2-Octaprenyl-6-methoxy-1,4-benzoquinone => S-Adenosyl-homocysteine + H+ + 2-Octaprenyl-3-methyl-6-methoxy-1,4-benzoquinone  (cytosol)

9. 2-Octaprenyl-3-methyl-6-methoxy-1,4-benzoquinone ,NADPH2:oxygen oxidoreductase, EC 1.14.13.-
   NADPH + O2 + H+ + 2-Octaprenyl-3-methyl-6-methoxy-1,4-benzoquinone => H2O + NADP + 2-Octaprenyl-3-methyl-5-hydroxy-6-methoxy-1,4-benzoquinone  (cytosol)

10. 3-demethylubiquinone-9 3-o-methyltransferase, EC 2.1.1.64
   S-Adenosyl-L-methionine + 2-Octaprenyl-3-methyl-5-hydroxy-6-methoxy-1,4-benzoquinone => S-Adenosyl-homocysteine + H+ + Ubiquinone-8  (cytosol)

11. all-trans-octaprenyl-diphosphate:4-hydroxybenzoate 3-octaprenyltransferase, EC 2.5.1.-, 2.5.1.39
   4-Hydroxybenzoate + Farnesylfarnesylgeraniol => PPi + H+ + 3-Octaprenyl-4-hydroxybenzoate  (cytosol)

12. 3-octaprenyl-4-hydroxybenzoate carboxy-lyase, EC 4.1.1.-
   H+ + 3-Octaprenyl-4-hydroxybenzoate => CO2 + 2-Octaprenylphenol  (cytosol)

13. S-adenosyl-L-methionine:3-(all-trans-octaprenyl)benzene-1,2-diol 2-O-methyltransferase, EC 2.1.1.222
   S-Adenosyl-L-methionine + 2-Octaprenyl-6-hydroxyphenol => S-Adenosyl-homocysteine + H+ + 2-Octaprenyl-6-methoxyphenol  (cytosol)

Genes: 863369_._3_._peg_._44, 863369_._3_._peg_._1744, 863369_._3_._peg_._1820, 863369_._3_._peg_._45, 863369_._3_._peg_._46, 863369_._3_._peg_._710, 863369_._3_._peg_._711, 863369_._3_._peg_._47, 863369_._3_._peg_._1145